Organism: Homo sapiens
Category: Metabolic

Description
A triglyceride (TG, triacylglycerol, TAG, or triacylglyceride) is an ester derived from glycerol and three fatty acids. Triglycerides are the main constituents of body fat in humans and other animals, as well as vegetable fat. They are also present in the blood to enable the bidirectional transference of adipose fat and blood glucose from the liver, and are a major component of human skin oils. (Wikipedia) De novo biosynthesis of triglycerides is also known as the phosphatidic acid pathway, and it is mainly associated with the liver and adipose tissue. All membrane-localized enzymes are coloured dark green in the image. First, dihydroxyacetone phosphate (or glycerone phosphate) from glycolysis is used by the cytosolic enzyme glycerol-3-phosphate dehydrogenase [NAD(+)] to synthesize sn-glycerol 3-phosphate. Second, the mitochondrial outer membrane enzyme glycerol-3-phosphate acyltransferase esterifies an acyl-group to the sn-1 position of sn-glycerol 3-phosphate to form 1-acyl-sn-glycerol 3-phosphate (lysophosphatidic acid or LPA). The next three steps are localized to the endoplasmic reticulum membrane. The enzyme 1-acyl-sn-glycerol-3-phosphate acyltransferase converts LPA into phosphatidic acid (1,2-diacyl-sn-glycerol 3-phosphate) by esterifying an acyl-group to the sn-2 position of the glycerol backbone. Next, magnesium-dependent phosphatidate phosphatase catalyzes the conversion of phosphatidic acid into diacylglycerol. Last, the enzyme diacylglycerol O-acyltransferase synthesizes triacylglycerol from diacylglycerol and a fatty acyl-CoA.

Reactions and transport
1. NADH + Dihydroxyacetone phosphate + Hydrogen Ion => NAD + Glycerol 3-phosphate; catalyst: Glycerol-3-phosphate dehydrogenase [NAD(+)], cytoplasmic (GPD1)
2. Isodocosanoyl-CoA + Glycerol 3-phosphate => Coenzyme A + LPA(i-22:0/0:0); catalyst: Glycerol-3-phosphate acyltransferase 1, mitochondrial (GPAM)
3. LPA(i-22:0/0:0) + Isotetradecanoyl-CoA => Coenzyme A + PA(i-22:0/i-14:0); catalyst: 1-acyl-sn-glycerol-3-phosphate acyltransferase alpha (AGPAT1)
4. Water + PA(i-22:0/i-14:0) => DG(i-22:0/i-14:0/0:0) + Phosphate; catalyst: Phosphatidate phosphatase LPIN1 (LPIN1)
5. DG(i-22:0/i-14:0/0:0) + Docosanoyl-CoA => Coenzyme A + TG(i-22:0/i-14:0/22:0); catalyst: Diacylglycerol O-acyltransferase 1 (DGAT1)

Linked pathways
Glycolysis via Dihydroxyacetone phosphate

Proteins
Glycerol-3-phosphate acyltransferase 1, mitochondrial (GPAM, Q9HCL2); Glycerol-3-phosphate dehydrogenase [NAD(+)], cytoplasmic (GPD1, P21695); 1-acyl-sn-glycerol-3-phosphate acyltransferase alpha (AGPAT1, Q99943); Diacylglycerol O-acyltransferase 1 (DGAT1, O75907); Phosphatidate phosphatase LPIN1 (LPIN1, Q14693)

Metabolites
Coenzyme A; DG(i-22:0/i-14:0/0:0); Dihydroxyacetone phosphate; Docosanoyl-CoA; Glycerol 3-phosphate; Hydrogen Ion; Isodocosanoyl-CoA; Isotetradecanoyl-CoA; LPA(i-22:0/0:0); NAD; NADH; PA(i-22:0/i-14:0); Phosphate; TG(i-22:0/i-14:0/22:0); Water

References
PMID 18238778, PMID 21873652, PMID 16214399, PMID 8944226, PMID 24549054, PMID 7772607, PMID 14702039, PMID 17974005

Pathway: De Novo Triacylglycerol Biosynthesis TG(i-22:0/i-14:0/22:0) (SMP0042170, PW043074)